all_models_refined (auz107/DS_Lab): Exchange and demand reactions
Organism: Aspergillus niger
1 reaction.

Boundary reactions, no compartment, leaves the system: Biomass.